guanine and guanosine salvage in an organism or community that the file does not name
Subsystem of GCA_000011065.1 (dienerlab/2026_strain_course), a genome-scale metabolic model of an organism or community that the file does not name. It holds 18 reactions and 4 genes.

1. Adenosine:phosphate alpha-D-ribosyltransferase (rxn01138_c0), EC 2.4.2.1
   Phosphate + Adenosine <=> Adenine + Ribose 1-phosphate  (cytosol)
   Genes: AE015928_1_1929 or AE015928_1_4502
   KEGG R01561; MetaNetX MNXR103343

2. AMP:diphosphate phospho-D-ribosyltransferase (rxn00139_c0), EC 2.4.2.7
   PRPP + Adenine => H+ + AMP + PPi  (cytosol)
   Genes: AE015928_1_3350
   KEGG R00190; MetaNetX MNXR95482

3. Deoxyadenosine:orthophosphate ribosyltransferase (rxn01859_c0), EC 2.4.2.1
   Phosphate + Deoxyadenosine <=> Adenine + deoxyribose-1-phosphate  (cytosol)
   Genes: AE015928_1_1929 or AE015928_1_4502
   KEGG R02557; MetaNetX MNXR103344

4. Deoxyguanosine:orthophosphate ribosyltransferase (rxn01446_c0), EC 2.4.2.1
   Phosphate + Deoxyguanosine <=> Guanine + deoxyribose-1-phosphate  (cytosol)
   Genes: AE015928_1_1929 or AE015928_1_4502
   KEGG R01969; MetaNetX MNXR103346

5. GMP:diphosphate 5-phospho-alpha-D-ribosyltransferase (rxn00915_c0), EC 2.4.2.22
   PRPP + Guanine => H+ + PPi + GMP  (cytosol)
   Genes: AE015928_1_3350
   KEGG R01229; MetaNetX MNXR100409

6. guanosine:phosphate alpha-D-ribosyltransferase (rxn01548_c0), EC 2.4.2.1
   Phosphate + Guanosine <=> Ribose 1-phosphate + Guanine  (cytosol)
   Genes: AE015928_1_1929 or AE015928_1_4502
   KEGG R02147; MetaNetX MNXR103345

7. inosine:phosphate alpha-D-ribosyltransferase (rxn01358_c0), EC 2.4.2.1
   Phosphate + Inosine <=> Ribose 1-phosphate + HYXN  (cytosol)
   Genes: AE015928_1_1929 or AE015928_1_4502
   KEGG R01863; MetaNetX MNXR103347

8. IMP:diphosphate phospho-D-ribosyltransferase (rxn00836_c0), EC 2.4.2.8
   PRPP + HYXN => H+ + PPi + IMP  (cytosol)
   KEGG R01132; MetaNetX MNXR100752

9. Deoxyinosine:orthophosphate ribosyltransferase (rxn01985_c0), EC 2.4.2.1
   Phosphate + Deoxyinosine <=> HYXN + deoxyribose-1-phosphate  (cytosol)
   Genes: AE015928_1_1929 or AE015928_1_4502
   KEGG R02748; MetaNetX MNXR103348

10. deoxyuridine:orthophosphate 2-deoxy-D-ribosyltransferase (rxn01799_c0), EC 2.4.2.1
   Phosphate + Deoxyuridine <=> Uracil + deoxyribose-1-phosphate  (cytosol)
   Genes: AE015928_1_1929 or AE015928_1_4502
   KEGG R02484; MetaNetX MNXR97818

11. purine-nucleoside:phosphate ribosyltransferase (rxn01684_c0), EC 2.4.2.1
   Phosphate + Nebularine <=> Ribose 1-phosphate + Purine  (cytosol)
   Genes: AE015928_1_1929 or AE015928_1_4502
   KEGG R08368; MetaNetX MNXR103350

12. N-Ribosylnicotinamide:orthophosphate ribosyltransferase (rxn01646_c0), EC 2.4.2.1
   Phosphate + N-Ribosylnicotinamide => H+ + Ribose 1-phosphate + Nicotinamide  (cytosol)
   Genes: AE015928_1_1929 or AE015928_1_4502
   KEGG R02294; MetaNetX MNXR103048

13. Nicotinate D-ribonucleoside:orthophosphate ribosyltransferase (rxn01647_c0), EC 2.4.2.1
   Phosphate + Nicotinate D-ribonucleoside => H+ + Ribose 1-phosphate + Niacin  (cytosol)
   Genes: AE015928_1_1929 or AE015928_1_4502
   KEGG R02295; MetaNetX MNXR102011

14. Xanthosine:orthophosphate ribosyltransferase (rxn01649_c0), EC 2.4.2.1
   Phosphate + Xanthosine => Ribose 1-phosphate + XAN  (cytosol)
   Genes: AE015928_1_1929 or AE015928_1_4502
   KEGG R02297; MetaNetX MNXR103349

15. XMP:pyrophosphate phosphoribosyltransferase (rxn01544_c0), EC 2.4.2.22
   PRPP + XAN => H+ + PPi + XMP  (cytosol)
   Genes: AE015928_1_435
   KEGG R02142; MetaNetX MNXR105243

16. 6-thioinosine 5'-monophosphate:diphosphate phospho-D-ribosyltransferase (rxn11765_c0), EC 2.4.2.8
   PRPP + Mercaptopurine <=> PPi + 6-Thioinosine 5'-monophosphate  (cytosol)
   KEGG R08237; MetaNetX MNXR95099

17. 6-methylthiopurine 5'-monophosphate ribonucleotide:diphosphate phospho-D-ribosyltransferase (rxn11766_c0), EC 2.4.2.8
   PRPP + 6-Methylmercaptopurine => PPi + 6-Methylthioinosine-5'-monophosphate  (cytosol)
   KEGG R08238; MetaNetX MNXR111796

18. 6-thioguanosine monophosphate:diphosphate phospho-D-ribosyltransferase (rxn11773_c0), EC 2.4.2.8
   PRPP + Thioguanine <=> PPi + 6-Thioguanosine monophosphate  (cytosol)
   KEGG R08245; MetaNetX MNXR104799

Genes: AE015928_1_3350, AE015928_1_1929, AE015928_1_4502, AE015928_1_435